# Metabolic pathways - Selenomonas ruminantium subsp. lactilytica (part 2 of 6)
KEGG pathway sri01100
Organism: Selenomonas ruminantium subsp. lactilytica (Prokaryotes > Bacteria > other Bacillota > Selenomonas)
Projected from a reference pathway through KEGG orthologs, so not all of it need apply to this organism.

Citrate cycle, second carbon oxidation, 2-oxoglutarate => oxaloacetate (module M00011, complete in this genome):
3) Enzyme N6-(dihydrolipoyl)lysine <=> Enzyme N6-(lipoyl)lysine. Reaction R07618. No gene is listed for this step.
Alternative to steps 1-2: 2-Oxoglutarate <=> Succinyl-CoA. 2 Reduced ferredoxin + Succinyl-CoA + CO2 + 2 H+ <=> 2 Oxidized ferredoxin + 2-Oxoglutarate + CoA (R01197, EC 1.2.7.11, 1.2.7.3). Catalysed by 2-oxoglutarate/2-oxoacid ferredoxin oxidoreductase subunit alpha: korA (SELR_02100); 2-oxoglutarate/2-oxoacid ferredoxin oxidoreductase subunit beta: korB (SELR_02110); 2-oxoglutarate ferredoxin oxidoreductase subunit gamma: korC (SELR_02120).
4) Succinyl-CoA <=> Succinate. ATP + Succinate + CoA <=> ADP + Orthophosphate + Succinyl-CoA (R00405, EC 6.2.1.5). Catalysed by succinyl-CoA synthetase alpha subunit: sucD (SELR_01500); succinyl-CoA synthetase beta subunit: sucC (SELR_01490). Alternatively: Succinyl-CoA + Acetate <=> Acetyl-CoA + Succinate (R10343, EC 2.8.3.18). Catalysed by succinyl-CoA:acetate CoA-transferase: SELR_15680.
5) Succinate <=> Fumarate. Quinone + Succinate <=> Hydroquinone + Fumarate (R02164, EC 1.3.5.1). Catalysed by succinate dehydrogenase flavoprotein subunit: sdhA (SELR_05140); succinate dehydrogenase iron-sulfur subunit: sdhB (SELR_05150), frdB (SELR_17680); succinate dehydrogenase cytochrome b subunit: sdhC (SELR_05130), sdhC (SELR_17670).
6) Fumarate <=> (S)-Malate. (S)-Malate <=> Fumarate + H2O (R01082, EC 4.2.1.2). Catalysed by fumarate hydratase subunit alpha: fumA (SELR_05110); fumarate hydratase subunit beta: fumB (SELR_05120).
7) (S)-Malate <=> Oxaloacetate. (S)-Malate + NAD+ <=> Oxaloacetate + NADH + H+ (R00342, EC 1.1.1.37). Catalysed by malate dehydrogenase: mdh (SELR_19080).

NAD biosynthesis, aspartate => quinolinate => NAD (module M00115, complete in this genome):
1) L-Aspartate <=> Iminoaspartate. L-Aspartate + Oxygen <=> Iminoaspartate + Hydrogen peroxide (R00481, EC 1.4.3.16). Catalysed by L-aspartate oxidase: nadB (SELR_18760).
2) Iminoaspartate <=> Quinolinate. Quinolinate + 2 H2O + Orthophosphate <=> Iminoaspartate + Glycerone phosphate (R04292, EC 2.5.1.72). Catalysed by quinolinate synthase: nadA (SELR_18770).
3) Quinolinate <=> Nicotinate D-ribonucleotide. Nicotinate D-ribonucleotide + Diphosphate + CO2 <=> Quinolinate + 5-Phospho-alpha-D-ribose 1-diphosphate (R03348, EC 2.4.2.19). Catalysed by nicotinate-nucleotide pyrophosphorylase (carboxylating): nadC (SELR_18750).
4) Nicotinate D-ribonucleotide <=> Deamino-NAD+. ATP + Nicotinate D-ribonucleotide <=> Diphosphate + Deamino-NAD+ (R03005, EC 2.7.7.18). Catalysed by nicotinate-nucleotide adenylyltransferase: nadD (SELR_23200).
5) Deamino-NAD+ <=> NAD+. ATP + Deamino-NAD+ + Ammonia <=> AMP + Diphosphate + NAD+ (R00189, EC 6.3.1.5). Catalysed by NAD+ synthase: nadE (SELR_pSRC101430). Alternatively: ATP + Deamino-NAD+ + L-Glutamine + H2O <=> AMP + Diphosphate + NAD+ + L-Glutamate (R00257, EC 6.3.5.1). Catalysed by NAD+ synthase (glutamine-hydrolysing): nadE (SELR_17760).

Threonine biosynthesis, aspartate => homoserine => threonine (module M00018, complete in this genome):
1) L-Aspartate <=> 4-Phospho-L-aspartate. Reaction R00480 (SELR_11600), as in step 1 of module M00527.
2) 4-Phospho-L-aspartate <=> L-Aspartate 4-semialdehyde. Reaction R02291 (asd), as in step 2 of module M00527.
3) L-Aspartate 4-semialdehyde <=> L-Homoserine. L-Homoserine + NAD+ <=> L-Aspartate 4-semialdehyde + NADH + H+ (R01773, EC 1.1.1.3). Catalysed by homoserine dehydrogenase: hom (SELR_10220). Alternatively: L-Homoserine + NADP+ <=> L-Aspartate 4-semialdehyde + NADPH + H+ (R01775, EC 1.1.1.3). Catalysed by homoserine dehydrogenase: hom.
4) L-Homoserine <=> O-Phospho-L-homoserine. ATP + L-Homoserine <=> ADP + O-Phospho-L-homoserine (R01771, EC 2.7.1.39). Catalysed by homoserine kinase: thrB (SELR_10230).
5) O-Phospho-L-homoserine <=> L-Threonine. O-Phospho-L-homoserine + H2O <=> L-Threonine + Orthophosphate (R01466, EC 4.2.3.1). Catalysed by threonine synthase: thrC (SELR_00180), thrC (SELR_19610), thrC (SELR_pSRC101070).

Ornithine biosynthesis, glutamate => ornithine (module M00028, complete in this genome):
1) L-Glutamate <=> N-Acetyl-L-glutamate. Acetyl-CoA + L-Glutamate <=> CoA + N-Acetyl-L-glutamate (R00259, EC 2.3.1.1). Catalysed by amino-acid N-acetyltransferase: SELR_10070; glutamate N-acetyltransferase / amino-acid N-acetyltransferase: argJ (SELR_20100).
2) N-Acetyl-L-glutamate <=> N-Acetyl-L-glutamate 5-phosphate. ATP + N-Acetyl-L-glutamate <=> ADP + N-Acetyl-L-glutamate 5-phosphate (R02649, EC 2.7.2.8). Catalysed by acetylglutamate kinase: argB (SELR_20090).
3) N-Acetyl-L-glutamate 5-phosphate <=> N-Acetyl-L-glutamate 5-semialdehyde. N-Acetyl-L-glutamate 5-semialdehyde + Orthophosphate + NADP+ <=> N-Acetyl-L-glutamate 5-phosphate + NADPH + H+ (R03443, EC 1.2.1.38). Catalysed by N-acetyl-gamma-glutamyl-phosphate reductase: argC (SELR_20110).
4) N-Acetyl-L-glutamate 5-semialdehyde <=> N-Acetylornithine. N-Acetylornithine + 2-Oxoglutarate <=> N-Acetyl-L-glutamate 5-semialdehyde + L-Glutamate (R02283, EC 2.6.1.11). Catalysed by acetylornithine/N-succinyldiaminopimelate aminotransferase: argD (SELR_20080).
5) N-Acetylornithine <=> L-Ornithine. N-Acetylornithine + L-Glutamate <=> L-Ornithine + N-Acetyl-L-glutamate (R02282, EC 2.3.1.35). Catalysed by glutamate N-acetyltransferase / amino-acid N-acetyltransferase: argJ.

Guanine ribonucleotide biosynthesis, IMP => GDP,GTP (module M00050, complete in this genome):
1) IMP <=> Xanthosine 5'-phosphate. IMP + NAD+ + H2O <=> Xanthosine 5'-phosphate + NADH + H+ (R01130, EC 1.1.1.205). Catalysed by IMP dehydrogenase: guaB (SELR_07270).
2) Xanthosine 5'-phosphate <=> GMP. ATP + Xanthosine 5'-phosphate + Ammonia <=> AMP + Diphosphate + GMP (R01230, EC 6.3.5.2). Catalysed by GMP synthase (glutamine-hydrolysing): guaA (SELR_04430). Alternatively: ATP + Xanthosine 5'-phosphate + L-Glutamine + H2O <=> AMP + Diphosphate + GMP + L-Glutamate (R01231, EC 6.3.5.2). Catalysed by GMP synthase (glutamine-hydrolysing): guaA.
3) GMP <=> GDP. ATP + GMP <=> ADP + GDP (R00332, EC 2.7.4.8). Catalysed by guanylate kinase: gmk (SELR_15730).
4) GDP <=> GTP. ATP + GDP <=> ADP + GTP (R00330, EC 2.7.4.6). Catalysed by nucleoside-diphosphate kinase: ndk (SELR_16010).

Pyrimidine ribonucleotide biosynthesis, UMP => UDP/UTP,CDP/CTP (module M00052, complete in this genome):
1) UMP <=> UDP. ATP + UMP <=> ADP + UDP (R00158, EC 2.7.4.22). Catalysed by uridylate kinase: pyrH (SELR_05980).
2) UDP <=> UTP. ATP + UDP <=> ADP + UTP (R00156, EC 2.7.4.6). Catalysed by nucleoside-diphosphate kinase: ndk.
3) UTP <=> CTP. ATP + UTP + Ammonia <=> ADP + Orthophosphate + CTP (R00571, EC 6.3.4.2). Catalysed by CTP synthase: pyrG (SELR_21920). Alternatively: ATP + UTP + L-Glutamine + H2O <=> ADP + Orthophosphate + CTP + L-Glutamate (R00573, EC 6.3.4.2). Catalysed by CTP synthase: pyrG.
4) CTP <=> CDP. ATP + CDP <=> ADP + CTP (R00570, EC 2.7.4.6). Catalysed by nucleoside-diphosphate kinase: ndk.

ADP-LDmanHep biosynthesis, sedoheptulose-7P => ADP-LDmanHep (module M00064, complete in this genome):
1) Sedoheptulose 7-phosphate <=> D-glycero-beta-D-manno-Heptose 7-phosphate (R05645, EC 5.3.1.28). Catalysed by D-sedoheptulose 7-phosphate isomerase: gmhA (SELR_00600), gmhA (SELR_05820).
2) D-glycero-beta-D-manno-Heptose 7-phosphate <=> D-glycero-beta-D-manno-Heptose 1,7-bisphosphate. ATP + D-glycero-beta-D-manno-Heptose 7-phosphate <=> ADP + D-glycero-beta-D-manno-Heptose 1,7-bisphosphate (R05646, EC 2.7.1.167). Catalysed by D-glycero-beta-D-manno-heptose-7-phosphate kinase: SELR_15090, SELR_26560, SELR_26610.
3) D-glycero-beta-D-manno-Heptose 1,7-bisphosphate <=> D-glycero-beta-D-manno-Heptose 1-phosphate. D-glycero-beta-D-manno-Heptose 1,7-bisphosphate + H2O <=> D-glycero-beta-D-manno-Heptose 1-phosphate + Orthophosphate (R05647, EC 3.1.3.82). Catalysed by D-glycero-D-manno-heptose 1,7-bisphosphate phosphatase: gmhB (SELR_26540).
4) D-glycero-beta-D-manno-Heptose 1-phosphate <=> ADP-D-glycero-beta-D-manno-heptose. ATP + D-glycero-beta-D-manno-Heptose 1-phosphate <=> Diphosphate + ADP-D-glycero-beta-D-manno-heptose (R05644, EC 2.7.7.70). Catalysed by D-glycero-beta-D-manno-heptose 1-phosphate adenylyltransferase: SELR_26600.
5) ADP-D-glycero-beta-D-manno-heptose <=> ADP-L-glycero-beta-D-manno-heptose (R05176, EC 5.1.3.20). Catalysed by ADP-L-glycero-D-manno-heptose 6-epimerase: hldD (SELR_26550).

Pantothenate biosynthesis, valine/L-aspartate => pantothenate (module M00119, complete in this genome):
1) L-Valine <=> 3-Methyl-2-oxobutanoic acid. Reaction R01214 (ilvE), as in step 5 of module M00019.
2) 3-Methyl-2-oxobutanoic acid <=> 2-Dehydropantoate. 5,10-Methylenetetrahydrofolate + 3-Methyl-2-oxobutanoic acid + H2O <=> Tetrahydrofolate + 2-Dehydropantoate (R01226, EC 2.1.2.11). Catalysed by 3-methyl-2-oxobutanoate hydroxymethyltransferase: panB (SELR_26160).
3) 2-Dehydropantoate <=> (R)-Pantoate. (R)-Pantoate + NADP+ <=> 2-Dehydropantoate + NADPH + H+ (R02472, EC 1.1.1.169). Catalysed by 2-dehydropantoate 2-reductase: panE (SELR_21690).
4) New starting compound: L-Aspartate <=> beta-Alanine. L-Aspartate <=> beta-Alanine + CO2 (R00489, EC 4.1.1.11). Catalysed by aspartate 1-decarboxylase: panD (SELR_01990).
5) (R)-Pantoate + beta-Alanine <=> Pantothenate. ATP + (R)-Pantoate + beta-Alanine <=> AMP + Diphosphate + Pantothenate (R02473, EC 6.3.2.1). Catalysed by pantoate--beta-alanine ligase: panC (SELR_02000).

Coenzyme A biosynthesis, pantothenate => CoA (module M00120, complete in this genome):
1) Pantothenate <=> D-4'-Phosphopantothenate. ATP + Pantothenate <=> ADP + D-4'-Phosphopantothenate (R03018, EC 2.7.1.33). Catalysed by type III pantothenate kinase: coaX (SELR_18980).
2) D-4'-Phosphopantothenate <=> (R)-4'-Phosphopantothenoyl-L-cysteine. CTP + D-4'-Phosphopantothenate + L-Cysteine <=> CMP + Diphosphate + (R)-4'-Phosphopantothenoyl-L-cysteine (R04231, EC 6.3.2.5). Catalysed by phosphopantothenoylcysteine decarboxylase / phosphopantothenate---cysteine ligase: coaBC (SELR_15710).
3) (R)-4'-Phosphopantothenoyl-L-cysteine <=> Pantetheine 4'-phosphate. (R)-4'-Phosphopantothenoyl-L-cysteine <=> Pantetheine 4'-phosphate + CO2 (R03269, EC 4.1.1.36). Catalysed by phosphopantothenoylcysteine decarboxylase / phosphopantothenate---cysteine ligase: coaBC.
4) Pantetheine 4'-phosphate <=> Dephospho-CoA. ATP + Pantetheine 4'-phosphate <=> Diphosphate + Dephospho-CoA (R03035, EC 2.7.7.3). Catalysed by pantetheine-phosphate adenylyltransferase: coaD (SELR_06190).
5) Dephospho-CoA <=> CoA. ATP + Dephospho-CoA <=> ADP + CoA (R00130, EC 2.7.1.24). Catalysed by dephospho-CoA kinase: coaE (SELR_15030).

Biotin biosynthesis, pimeloyl-ACP/CoA => biotin (module M00123, complete in this genome):
1) Pimeloyl-[acyl-carrier protein] <=> 8-Amino-7-oxononanoate. Pimeloyl-[acyl-carrier protein] + L-Alanine <=> 8-Amino-7-oxononanoate + Acyl-carrier protein + CO2 (R10124, EC 2.3.1.47). Catalysed by 8-amino-7-oxononanoate synthase: bioWF (SELR_03060).
2) New starting compound: Pimeloyl-CoA <=> 8-Amino-7-oxononanoate. Pimeloyl-CoA + L-Alanine <=> 8-Amino-7-oxononanoate + CoA + CO2 (R03210, EC 2.3.1.47). Catalysed by 8-amino-7-oxononanoate synthase: bioWF.
3) 8-Amino-7-oxononanoate <=> 7,8-Diaminononanoate. S-Adenosyl-L-methionine + 8-Amino-7-oxononanoate <=> S-Adenosyl-4-methylthio-2-oxobutanoate + 7,8-Diaminononanoate (R03231, EC 2.6.1.62). Catalysed by adenosylmethionine---8-amino-7-oxononanoate aminotransferase: bioA (SELR_19740).
4) 7,8-Diaminononanoate <=> Dethiobiotin. ATP + 7,8-Diaminononanoate + CO2 <=> ADP + Orthophosphate + Dethiobiotin (R03182, EC 6.3.3.3). Catalysed by dethiobiotin synthetase: bioD (SELR_19730).
5) Dethiobiotin <=> Biotin. Dethiobiotin + Sulfur donor + 2 S-Adenosyl-L-methionine + 2 e- + 2 H+ <=> Biotin + 2 L-Methionine + 2 5'-Deoxyadenosine (R01078, EC 2.8.1.6). Catalysed by biotin synthase: SELR_19500, bioB (SELR_pSRC102540).

Galacturonate degradation, bacteria, galacturonate => pyruvate + glyceraldehyde-3P (module M00631, complete in this genome):
1) D-Galacturonate <=> D-Tagaturonate (R01983, EC 5.3.1.12). Catalysed by glucuronate isomerase: uxaC (SELR_01340), uxaC (SELR_02180).
2) D-Tagaturonate <=> D-Altronate. D-Altronate + NAD+ <=> D-Tagaturonate + NADH + H+ (R02555, EC 1.1.1.58). Catalysed by tagaturonate reductase: uxaB (SELR_01320).
3) D-Altronate <=> 2-Dehydro-3-deoxy-D-gluconate. D-Altronate <=> 2-Dehydro-3-deoxy-D-gluconate + H2O (R01540, EC 4.2.1.7). Catalysed by altronate hydrolase: uxaA (SELR_01330); altronate dehydratase small subunit: SELR_pSRC100840; altronate dehydratase large subunit: SELR_pSRC100850.
4) 2-Dehydro-3-deoxy-D-gluconate <=> 2-Dehydro-3-deoxy-6-phospho-D-gluconate. ATP + 2-Dehydro-3-deoxy-D-gluconate <=> ADP + 2-Dehydro-3-deoxy-6-phospho-D-gluconate (R01541, EC 2.7.1.45). Catalysed by 2-dehydro-3-deoxygluconokinase: kdgK (SELR_01430).
5) 2-Dehydro-3-deoxy-6-phospho-D-gluconate <=> Pyruvate + D-Glyceraldehyde 3-phosphate. 2-Dehydro-3-deoxy-6-phospho-D-gluconate <=> D-Glyceraldehyde 3-phosphate + Pyruvate (R05605, EC 4.1.2.14). Catalysed by 2-dehydro-3-deoxyphosphogluconate aldolase / (4S)-4-hydroxy-2-oxoglutarate aldolase: SELR_01350.

Adenine ribonucleotide biosynthesis, IMP => ADP,ATP (module M00049, complete in this genome):
1) IMP <=> N6-(1,2-Dicarboxyethyl)-AMP. GTP + IMP + L-Aspartate <=> GDP + Orthophosphate + N6-(1,2-Dicarboxyethyl)-AMP (R01135, EC 6.3.4.4). Catalysed by adenylosuccinate synthase: purA (SELR_02140).
2) N6-(1,2-Dicarboxyethyl)-AMP <=> AMP. N6-(1,2-Dicarboxyethyl)-AMP <=> Fumarate + AMP (R01083, EC 4.3.2.2). Catalysed by adenylosuccinate lyase: purB (SELR_02130).
3) AMP <=> ADP. ATP + AMP <=> 2 ADP (R00127, EC 2.7.4.3). Catalysed by adenylate kinase: adk (SELR_07080).
4) ADP <=> ATP. ATP + NDP <=> ADP + Nucleoside triphosphate (R00331, EC 2.7.4.6). Catalysed by nucleoside-diphosphate kinase: ndk.

CMP-KDO biosynthesis, ribulose-5P => CMP-KDO (module M00063, complete in this genome):
1) D-Ribulose 5-phosphate <=> D-Arabinose 5-phosphate. D-Arabinose 5-phosphate <=> D-Ribulose 5-phosphate (R01530, EC 5.3.1.13). Catalysed by arabinose-5-phosphate isomerase: SELR_25900.
2) D-Arabinose 5-phosphate <=> 3-Deoxy-D-manno-octulosonate 8-phosphate. 3-Deoxy-D-manno-octulosonate 8-phosphate + Orthophosphate <=> Phosphoenolpyruvate + D-Arabinose 5-phosphate + H2O (R03254, EC 2.5.1.55). Catalysed by 2-dehydro-3-deoxyphosphooctonate aldolase (KDO 8-P synthase): kdsA (SELR_25910).
3) 3-Deoxy-D-manno-octulosonate 8-phosphate <=> 3-Deoxy-D-manno-octulosonate. 3-Deoxy-D-manno-octulosonate 8-phosphate + H2O <=> 3-Deoxy-D-manno-octulosonate + Orthophosphate (R03350, EC 3.1.3.45). Catalysed by 3-deoxy-D-manno-octulosonate 8-phosphate phosphatase (KDO 8-P phosphatase): kdsC (SELR_25890).
4) 3-Deoxy-D-manno-octulosonate <=> CMP-3-deoxy-D-manno-octulosonate. CTP + 3-Deoxy-D-manno-octulosonate <=> Diphosphate + CMP-3-deoxy-D-manno-octulosonate (R03351, EC 2.7.7.38). Catalysed by 3-deoxy-manno-octulosonate cytidylyltransferase (CMP-KDO synthetase): kdsB (SELR_25920).

C1-unit interconversion, prokaryotes (module M00140, complete in this genome):
1) Tetrahydrofolate <=> 5,10-Methylenetetrahydrofolate. 5,10-Methylenetetrahydrofolate + Glycine + H2O <=> Tetrahydrofolate + L-Serine (R00945, EC 2.1.2.1). Catalysed by glycine hydroxymethyltransferase: SELR_24280, SELR_24440, glyA (SELR_26260).
2) 5,10-Methylenetetrahydrofolate <=> 5,10-Methenyltetrahydrofolate. 5,10-Methylenetetrahydrofolate + NADP+ <=> 5,10-Methenyltetrahydrofolate + NADPH (R01220, EC 1.5.1.5). Catalysed by methylenetetrahydrofolate dehydrogenase (NADP+) / methenyltetrahydrofolate cyclohydrolase: folD (SELR_11530).
3) 5,10-Methenyltetrahydrofolate <=> 10-Formyltetrahydrofolate. 5,10-Methenyltetrahydrofolate + H2O <=> 10-Formyltetrahydrofolate + H+ (R01655, EC 3.5.4.9). Catalysed by methylenetetrahydrofolate dehydrogenase (NADP+) / methenyltetrahydrofolate cyclohydrolase: folD.
4) 10-Formyltetrahydrofolate <=> Tetrahydrofolate. Tetrahydrofolate + Formate + ATP <=> ADP + Orthophosphate + 10-Formyltetrahydrofolate (R00943, EC 6.3.4.3). Catalysed by formate--tetrahydrofolate ligase: fhs (SELR_11540).

Galactose degradation, Leloir pathway, galactose => alpha-D-glucose-1P (module M00632, complete in this genome):
1) D-Galactose <=> alpha-D-Galactose (R10619, EC 5.1.3.3). Catalysed by aldose 1-epimerase: SELR_01480.
2) alpha-D-Galactose <=> alpha-D-Galactose 1-phosphate. ATP + alpha-D-Galactose <=> ADP + alpha-D-Galactose 1-phosphate (R01092, EC 2.7.1.6). Catalysed by galactokinase: galK (SELR_22760).
3) alpha-D-Galactose 1-phosphate + UDP-glucose <=> UDP-alpha-D-galactose + D-Glucose 1-phosphate. UDP-glucose + alpha-D-Galactose 1-phosphate <=> D-Glucose 1-phosphate + UDP-alpha-D-galactose (R00955, EC 2.7.7.12). Catalysed by UDPglucose--hexose-1-phosphate uridylyltransferase: galT (SELR_22740).
4) UDP-alpha-D-galactose <=> UDP-glucose. UDP-glucose <=> UDP-alpha-D-galactose (R00291, EC 5.1.3.2). Catalysed by UDP-glucose 4-epimerase: galE (SELR_05960), galE (SELR_22750), galE (SELR_26770).

Dissimilatory nitrate reduction, nitrate => ammonia (module M00530, complete in this genome):
1) Nitrate <=> Nitrite. Nitrite + Acceptor + H2O <=> Nitrate + Reduced acceptor (R00798, EC 1.7.99.-). Catalysed by nitrate reductase / nitrite oxidoreductase, alpha subunit: narG (SELR_27980); nitrate reductase / nitrite oxidoreductase, beta subunit: narH (SELR_27990); nitrate reductase gamma subunit: narI (SELR_28010); nitrate reductase (cytochrome): SELR_pSRC100190. Alternatively: Nitrate + Hydroquinone <=> Nitrite + Quinone + H2O (R09497, EC 1.7.5.1). Catalysed by nitrate reductase / nitrite oxidoreductase, alpha subunit: narG; nitrate reductase / nitrite oxidoreductase, beta subunit: narH; nitrate reductase gamma subunit: narI. Alternatively: 2 Ferrocytochrome + Nitrate <=> 2 Ferricytochrome + Nitrite + H2O (R03071, EC 1.9.6.1). Catalysed by nitrate reductase (cytochrome): SELR_pSRC100190.
2) Nitrite <=> Ammonia. Ammonia + 2 H2O + 6 Ferricytochrome c <=> Nitrite + 6 Ferrocytochrome c + 6 H+ (R05712, EC 1.7.2.2). Catalysed by nitrite reductase (cytochrome c-552): nrfA (SELR_21200); cytochrome c nitrite reductase small subunit: nrfH (SELR_21210).

Leucine biosynthesis, 2-oxoisovalerate => 2-oxoisocaproate (module M00432, complete in this genome):
1) 3-Methyl-2-oxobutanoic acid + Acetyl-CoA <=> alpha-Isopropylmalate. alpha-Isopropylmalate + CoA <=> Acetyl-CoA + 3-Methyl-2-oxobutanoic acid + H2O (R01213, EC 2.3.3.13). Catalysed by 2-isopropylmalate synthase: leuA (SELR_07410).
2) alpha-Isopropylmalate => (2R,3S)-3-Isopropylmalate. alpha-Isopropylmalate <=> 2-Isopropylmaleate + H2O (R03968, EC 4.2.1.33). Catalysed by 3-isopropylmalate/(R)-2-methylmalate dehydratase large subunit: leuC (SELR_16440); 3-isopropylmalate/(R)-2-methylmalate dehydratase small subunit: leuD (SELR_16430). Then: (2R,3S)-3-Isopropylmalate <=> 2-Isopropylmaleate + H2O (R04001, EC 4.2.1.33). Catalysed by 3-isopropylmalate/(R)-2-methylmalate dehydratase large subunit: leuC; 3-isopropylmalate/(R)-2-methylmalate dehydratase small subunit: leuD.
3) (2R,3S)-3-Isopropylmalate <=> 4-Methyl-2-oxopentanoate. (2R,3S)-3-Isopropylmalate + NAD+ <=> (2S)-2-Isopropyl-3-oxosuccinate + NADH + H+ (R04426, EC 1.1.1.85). Catalysed by 3-isopropylmalate dehydrogenase: leuB (SELR_16420). Then: 4-Methyl-2-oxopentanoate + CO2 <=> (2S)-2-Isopropyl-3-oxosuccinate (R01652). Non-enzymatic.

dTDP-L-Rha biosynthesis, Glc-1P => dTDP-L-Rha (module M00793, complete in this genome):
1) D-Glucose 1-phosphate <=> dTDP-glucose. dTTP + D-Glucose 1-phosphate <=> Diphosphate + dTDP-glucose (R02328, EC 2.7.7.24). Catalysed by glucose-1-phosphate thymidylyltransferase: SELR_14980, SELR_17200.
2) dTDP-glucose <=> dTDP-4-oxo-6-deoxy-D-glucose. dTDP-glucose <=> dTDP-4-oxo-6-deoxy-D-glucose + H2O (R06513, EC 4.2.1.46). Catalysed by dTDP-glucose 4,6-dehydratase: rfbB (SELR_15000), rfbB (SELR_17180).
3) dTDP-4-oxo-6-deoxy-D-glucose <=> dTDP-4-dehydro-beta-L-rhamnose (R06514, EC 5.1.3.13). Catalysed by dTDP-4-dehydrorhamnose 3,5-epimerase: rfbC (SELR_05900), SELR_14990, rfbC (SELR_17190).
4) dTDP-4-dehydro-beta-L-rhamnose <=> dTDP-L-rhamnose. dTDP-L-rhamnose + NADP+ <=> dTDP-4-dehydro-beta-L-rhamnose + NADPH + H+ (R02777, EC 1.1.1.133). Catalysed by dTDP-4-dehydrorhamnose reductase: rfbD (SELR_23890).

Glycogen biosynthesis, glucose-1P => glycogen/starch (module M00854, complete in this genome):
1) D-Glucose 1-phosphate <=> UDP-glucose. UTP + D-Glucose 1-phosphate <=> Diphosphate + UDP-glucose (R00289, EC 2.7.7.9). Catalysed by UTP--glucose-1-phosphate uridylyltransferase: gtaB (SELR_10300).
2) UDP-glucose <=> Amylose. Reaction R00292. No gene is listed for this step.
3) From the substrate of step 1: D-Glucose 1-phosphate <=> ADP-glucose. ATP + D-Glucose 1-phosphate <=> Diphosphate + ADP-glucose (R00948, EC 2.7.7.27). Catalysed by glucose-1-phosphate adenylyltransferase: glgC (SELR_04370), glgD (SELR_04380).
4) ADP-glucose <=> Amylose. ADP-glucose + Amylose <=> ADP + Amylose (R02421, EC 2.4.1.21). Catalysed by starch synthase: glgA (SELR_04410).
5) Amylose <=> Starch (R02110, EC 2.4.1.18). Catalysed by 1,4-alpha-glucan branching enzyme: glgB (SELR_00930), glgB (SELR_04400).

Phenylalanine biosynthesis, chorismate => phenylpyruvate => phenylalanine (module M00024, complete in this genome):
1) Chorismate <=> Prephenate (R01715, EC 5.4.99.5). Catalysed by chorismate mutase: aroH (SELR_20150); chorismate mutase: SELR_10210.
2) Prephenate <=> Phenylpyruvate. Prephenate <=> Phenylpyruvate + H2O + CO2 (R01373, EC 4.2.1.51, 4.2.1.91). Catalysed by cyclohexadienyl dehydratase: pheC (SELR_07540); prephenate dehydratase: pheA (SELR_03330).
3) Phenylpyruvate <=> L-Phenylalanine. L-Phenylalanine + 2-Oxoglutarate <=> Phenylpyruvate + L-Glutamate (R00694, EC 2.6.1.1, 2.6.1.57, 2.6.1.9). Catalysed by histidinol-phosphate aminotransferase: hisC; aromatic-amino-acid transaminase: aspC (SELR_11610); aspartate aminotransferase: SELR_15390.

Tyrosine biosynthesis, chorismate => HPP => tyrosine (module M00025, complete in this genome):
1) Chorismate <=> Prephenate. Reaction R01715 (aroH, SELR_10210), as in step 1 of module M00024.
2) Prephenate <=> 3-(4-Hydroxyphenyl)pyruvate. Prephenate + NAD+ <=> 3-(4-Hydroxyphenyl)pyruvate + CO2 + NADH + H+ (R01728, EC 1.3.1.12). Catalysed by prephenate dehydrogenase: tyrA (SELR_10090).
3) 3-(4-Hydroxyphenyl)pyruvate <=> L-Tyrosine. L-Tyrosine + 2-Oxoglutarate <=> 3-(4-Hydroxyphenyl)pyruvate + L-Glutamate (R00734, EC 2.6.1.1, 2.6.1.57, 2.6.1.9). Catalysed by histidinol-phosphate aminotransferase: hisC; aromatic-amino-acid transaminase: aspC; aspartate aminotransferase: SELR_15390.

Proline biosynthesis, glutamate => proline (module M00015, complete in this genome):
1) L-Glutamate <=> L-Glutamyl 5-phosphate. ATP + L-Glutamate <=> ADP + L-Glutamyl 5-phosphate (R00239, EC 2.7.2.11). Catalysed by glutamate 5-kinase: proB (SELR_23230).
2) L-Glutamyl 5-phosphate <=> L-Glutamate 5-semialdehyde. L-Glutamate 5-semialdehyde + Orthophosphate + NADP+ <=> L-Glutamyl 5-phosphate + NADPH + H+ (R03313, EC 1.2.1.41). Catalysed by glutamate-5-semialdehyde dehydrogenase: proA (SELR_23220).
3) L-Glutamate 5-semialdehyde <=> (S)-1-Pyrroline-5-carboxylate. L-Glutamate 5-semialdehyde <=> (S)-1-Pyrroline-5-carboxylate + H2O (R03314). Non-enzymatic.
4) (S)-1-Pyrroline-5-carboxylate <=> L-Proline. L-Proline + NADP+ <=> (S)-1-Pyrroline-5-carboxylate + NADPH + H+ (R01251, EC 1.5.1.2). Catalysed by pyrroline-5-carboxylate reductase: proC (SELR_03170).

Phosphatidylethanolamine (PE) biosynthesis, PA => PS => PE (module M00093, complete in this genome):
1) Phosphatidate <=> CDP-diacylglycerol. CTP + Phosphatidate <=> Diphosphate + CDP-diacylglycerol (R01799, EC 2.7.7.41). Catalysed by phosphatidate cytidylyltransferase: cdsA (SELR_06030).
2) CDP-diacylglycerol <=> Phosphatidylserine. CDP-diacylglycerol + L-Serine <=> CMP + Phosphatidylserine (R01800, EC 2.7.8.8). Catalysed by CDP-diacylglycerol---serine O-phosphatidyltransferase: pssA (SELR_20910).
3) Phosphatidylserine <=> Phosphatidylethanolamine. Phosphatidylserine <=> Phosphatidylethanolamine + CO2 (R02055, EC 4.1.1.65). Catalysed by phosphatidylserine decarboxylase: psd (SELR_20920).

Arginine biosynthesis, ornithine => arginine (module M00844, complete in this genome):
1) Carbamoyl phosphate + L-Ornithine <=> L-Citrulline. Carbamoyl phosphate + L-Ornithine <=> Orthophosphate + L-Citrulline (R01398, EC 2.1.3.3). Catalysed by ornithine carbamoyltransferase: argF (SELR_20070).
2) L-Citrulline + L-Aspartate <=> N-(L-Arginino)succinate. ATP + L-Citrulline + L-Aspartate <=> AMP + Diphosphate + N-(L-Arginino)succinate (R01954, EC 6.3.4.5). Catalysed by argininosuccinate synthase: argG (SELR_20060).
3) N-(L-Arginino)succinate <=> L-Arginine + Fumarate. N-(L-Arginino)succinate <=> Fumarate + L-Arginine (R01086, EC 4.3.2.1). Catalysed by argininosuccinate lyase: argH (SELR_20050).

Heme biosynthesis, archaea, siroheme => heme (module M00847, complete in this genome):
1) Siroheme <=> 12,18-Didecarboxysiroheme. Siroheme <=> 12,18-Didecarboxysiroheme + 2 CO2 (R12000, EC 4.1.1.111). Catalysed by siroheme decarboxylase: SELR_15400, SELR_15410.
2) 12,18-Didecarboxysiroheme <=> Fe-coproporphyrin III (R12001). Catalysed by Fe-coproporphyrin III synthase: SELR_22450.
3) Fe-coproporphyrin III <=> Heme. Fe-coproporphyrin III + 2 S-Adenosyl-L-methionine <=> Heme + 2 CO2 + 2 5'-Deoxyadenosine + 2 L-Methionine (R12002, EC 1.3.98.6). Catalysed by AdoMet-dependent heme synthase: SELR_22440.

GDP-Man biosynthesis, Man => GDP-Man (module M01015, complete in this genome):
1) D-Mannose <=> D-Mannose 6-phosphate. ATP + D-Mannose <=> ADP + D-Mannose 6-phosphate (R01326, EC 2.7.1.1). Catalysed by hexokinase: SELR_15840.
2) D-Mannose 6-phosphate <=> D-Mannose 1-phosphate (R01818, EC 5.4.2.8). Catalysed by phosphomannomutase: SELR_17230.
3) D-Mannose 1-phosphate <=> GDP-mannose. GTP + D-Mannose 1-phosphate <=> Diphosphate + GDP-mannose (R00885, EC 2.7.7.13). Catalysed by mannose-1-phosphate guanylyltransferase: manC (SELR_17250).

Cysteine biosynthesis, serine => cysteine (module M00021, complete in this genome):
1) L-Serine <=> O-Acetyl-L-serine. L-Serine + Acetyl-CoA <=> O-Acetyl-L-serine + CoA (R00586, EC 2.3.1.30). Catalysed by serine O-acetyltransferase: SELR_06150.
2) O-Acetyl-L-serine + Hydrogen sulfide <=> L-Cysteine. O-Acetyl-L-serine + Hydrogen sulfide <=> L-Cysteine + Acetate (R00897, EC 2.5.1.47). Catalysed by cysteine synthase: cysM (SELR_08730), cysK (SELR_27830).

GDP-L-Fuc biosynthesis, GDP-Man => GDP-L-Fuc (module M01016, complete in this genome):
1) GDP-mannose <=> GDP-4-dehydro-6-deoxy-D-mannose. GDP-mannose <=> GDP-4-dehydro-6-deoxy-D-mannose + H2O (R00888, EC 4.2.1.47). Catalysed by GDPmannose 4,6-dehydratase: gmd (SELR_17260).
2) GDP-4-dehydro-6-deoxy-D-mannose <=> GDP-L-fucose. GDP-L-fucose + NADP+ <=> GDP-4-dehydro-6-deoxy-D-mannose + NADPH + H+ (R05692, EC 1.1.1.271). Catalysed by GDP-L-fucose synthase: SELR_17240.

UDP-GlcA/GalA biosynthesis, UDP-Glc => UDP-GlcA => UDP-GalA (module M00999, complete in this genome):
1) UDP-glucose <=> UDP-glucuronate. UDP-glucose + H2O + 2 NAD+ <=> UDP-glucuronate + 2 NADH + 2 H+ (R00286, EC 1.1.1.22). Catalysed by UDPglucose 6-dehydrogenase: ugd (SELR_05930), ugd (SELR_17170), SELR_23630, ugd (SELR_26500), ugd (SELR_26840).
2) UDP-glucuronate <=> UDP-D-galacturonate (R01385, EC 5.1.3.6). Catalysed by UDP-glucuronate 4-epimerase: SELR_17160, SELR_26490, SELR_26820.

De novo purine biosynthesis, PRPP + glutamine => IMP (module M00048, partly present):
1) 5-Phospho-alpha-D-ribose 1-diphosphate + L-Glutamine <=> 5-Phosphoribosylamine. 5-Phosphoribosylamine + Diphosphate + L-Glutamate <=> L-Glutamine + 5-Phospho-alpha-D-ribose 1-diphosphate + H2O (R01072, EC 2.4.2.14). Catalysed by amidophosphoribosyltransferase: purF (SELR_07470).
2) 5-Phosphoribosylamine <=> 5'-Phosphoribosylglycinamide. ATP + 5-Phosphoribosylamine + Glycine <=> ADP + Orthophosphate + 5'-Phosphoribosylglycinamide (R04144, EC 6.3.4.13). Catalysed by phosphoribosylamine---glycine ligase: purD (SELR_07510).
3) 5'-Phosphoribosylglycinamide <=> 5'-Phosphoribosyl-N-formylglycinamide. 10-Formyltetrahydrofolate + 5'-Phosphoribosylglycinamide <=> Tetrahydrofolate + 5'-Phosphoribosyl-N-formylglycinamide (R04325, EC 2.1.2.2). Catalysed by phosphoribosylglycinamide formyltransferase 1: purN (SELR_07490).
4) 5'-Phosphoribosyl-N-formylglycinamide <=> 2-(Formamido)-N1-(5'-phosphoribosyl)acetamidine. ATP + 5'-Phosphoribosyl-N-formylglycinamide + L-Glutamine + H2O <=> ADP + Orthophosphate + 2-(Formamido)-N1-(5'-phosphoribosyl)acetamidine + L-Glutamate (R04463, EC 6.3.5.3). Catalysed by phosphoribosylformylglycinamidine synthase: purL (SELR_09640).
5) 2-(Formamido)-N1-(5'-phosphoribosyl)acetamidine <=> Aminoimidazole ribotide. ATP + 2-(Formamido)-N1-(5'-phosphoribosyl)acetamidine <=> ADP + Orthophosphate + Aminoimidazole ribotide (R04208, EC 6.3.3.1). Catalysed by phosphoribosylformylglycinamidine cyclo-ligase: purM (SELR_07480).
6) Aminoimidazole ribotide <=> 5-Carboxyamino-1-(5-phospho-D-ribosyl)imidazole. Reaction R07404. No gene is listed for this step.
7) 5-Carboxyamino-1-(5-phospho-D-ribosyl)imidazole <=> 1-(5-Phospho-D-ribosyl)-5-amino-4-imidazolecarboxylate (R07405, EC 5.4.99.18). Catalysed by 5-(carboxyamino)imidazole ribonucleotide mutase: purE (SELR_07460).
8) 1-(5-Phospho-D-ribosyl)-5-amino-4-imidazolecarboxylate <=> 1-(5'-Phosphoribosyl)-5-amino-4-(N-succinocarboxamide)-imidazole. ATP + 1-(5-Phospho-D-ribosyl)-5-amino-4-imidazolecarboxylate + L-Aspartate <=> ADP + Orthophosphate + 1-(5'-Phosphoribosyl)-5-amino-4-(N-succinocarboxamide)-imidazole (R04591, EC 6.3.2.6). Catalysed by phosphoribosylaminoimidazole-succinocarboxamide synthase: purC (SELR_07450).
9) 1-(5'-Phosphoribosyl)-5-amino-4-(N-succinocarboxamide)-imidazole <=> 1-(5'-Phosphoribosyl)-5-amino-4-imidazolecarboxamide. 1-(5'-Phosphoribosyl)-5-amino-4-(N-succinocarboxamide)-imidazole <=> Fumarate + 1-(5'-Phosphoribosyl)-5-amino-4-imidazolecarboxamide (R04559, EC 4.3.2.2). Catalysed by adenylosuccinate lyase: purB.
10) 1-(5'-Phosphoribosyl)-5-amino-4-imidazolecarboxamide <=> 1-(5'-Phosphoribosyl)-5-formamido-4-imidazolecarboxamide. 10-Formyltetrahydrofolate + 1-(5'-Phosphoribosyl)-5-amino-4-imidazolecarboxamide <=> Tetrahydrofolate + 1-(5'-Phosphoribosyl)-5-formamido-4-imidazolecarboxamide (R04560, EC 2.1.2.3). Catalysed by phosphoribosylaminoimidazolecarboxamide formyltransferase / IMP cyclohydrolase: SELR_28150.
11) 1-(5'-Phosphoribosyl)-5-formamido-4-imidazolecarboxamide <=> IMP. IMP + H2O <=> 1-(5'-Phosphoribosyl)-5-formamido-4-imidazolecarboxamide (R01127, EC 3.5.4.10). Catalysed by phosphoribosylaminoimidazolecarboxamide formyltransferase / IMP cyclohydrolase: SELR_28150.

Reductive pentose phosphate cycle (Calvin cycle) (module M00165, partly present):
1) CO2 + D-Ribulose 1,5-bisphosphate <=> 3-Phospho-D-glycerate. Reaction R00024. No gene is listed for this step.
2) 3-Phospho-D-glycerate <=> 3-Phospho-D-glyceroyl phosphate. Reaction R01512 (pgk), as in step 7 of module M00001.
3) 3-Phospho-D-glyceroyl phosphate <=> D-Glyceraldehyde 3-phosphate. Reaction R01061 (gap), as in step 6 of module M00001.
4) D-Glyceraldehyde 3-phosphate <=> Glycerone phosphate. Reaction R01015 (tpiA), as in step 5 of module M00001.
5) D-Glyceraldehyde 3-phosphate + Glycerone phosphate <=> D-Fructose 1,6-bisphosphate. Reaction R01068 (fba), as in step 4 of module M00001.
6) D-Fructose 1,6-bisphosphate <=> D-Fructose 6-phosphate. Reaction R00762 (fbp), as in step 8 of module M00003.
7) D-Fructose 6-phosphate + D-Glyceraldehyde 3-phosphate <=> D-Erythrose 4-phosphate + D-Xylulose 5-phosphate (R01067, EC 2.2.1.1). Catalysed by transketolase: tkt (SELR_20140).
8) D-Erythrose 4-phosphate + Glycerone phosphate <=> Sedoheptulose 1,7-bisphosphate. Sedoheptulose 1,7-bisphosphate <=> Glycerone phosphate + D-Erythrose 4-phosphate (R01829, EC 4.1.2.13). Catalysed by fructose-bisphosphate aldolase, class II: fba.
